One subsystem of P3_A7 (Mvgnu/glyclact), a genome-scale metabolic model of an organism or community that the file does not name: 78 reactions and 57 genes.
The model file names no subsystems; reactions are grouped by the subsystem or pathway that their identifiers have in BiGG, VMH, KEGG or MetaCyc, so a group may be only a fragment of its pathway.

- 1,4-alpha-D-glucan => Maltohexaose in the cytosol. Alpha-amylase, encoded by CINDAOLP_01654. MetaNetX MNXR95153.
- Maltohexaose => Maltotetraosyltrehalose in the cytosol. Maltooligosyltrehalose synthase (maltohexaose), no gene assigned. MetaNetX MNXR101713.
- H2O + Maltotetraosyltrehalose => Maltotetraose + Trehalose in the cytosol. Maltooligosyltrehalose trehalohydrolase (maltotetraosyltrehalose), no gene assigned. MetaNetX MNXR101708.
- Maltotetraose => Maltosyltrehalose in the cytosol. Maltooligosyltrehalose synthase (maltotetraose), no gene assigned. MetaNetX MNXR101711.
- H2O + Maltosyltrehalose => Maltose + Trehalose in the cytosol. Maltooligosyltrehalose trehalohydrolase (maltosyltrehalose), no gene assigned. MetaNetX MNXR101706.
- H2O + Trehalose => 2 D-Glucose in the cytosol. Alpha,alpha-trehalase (EC 3.2.1.28), no gene assigned. Rhea 20868, 20869; KEGG R00010, R06103; MetaNetX MNXR95163.
- D-Glucose <=> D-Fructose in the cytosol. Xylose isomerase (EC 5.3.1.5), encoded by CINDAOLP_00451. Rhea 28546, 28547; KEGG R00307; MetaNetX MNXR105254.
- ATP + D-Fructose => ADP + D-Fructose 6-phosphate + H+ in the cytosol. Hexokinase (D-fructose:ATP) (EC 2.7.1.1, 2.7.1.4), encoded by CINDAOLP_00473. KEGG R00867; MetaNetX MNXR100614.
- D-Fructose 6-phosphate + H2O => D-Fructose + Phosphate in the cytosol. D-fructose 6-phosphate phosphatase, encoded by CINDAOLP_00001 or CINDAOLP_01991. MetaNetX MNXR99077.
- D-Mannitol 1-phosphate + NAD+ <=> D-Fructose 6-phosphate + H+ + NADH in the cytosol. Mannitol-1-phosphate 5-dehydrogenase (EC 1.1.1.17), encoded by CINDAOLP_02248. Rhea 19661, 19662; KEGG R02703; MetaNetX MNXR101311.
- D-Mannose 6-phosphate <=> D-Fructose 6-phosphate in the cytosol. Mannose-6-phosphate isomerase (EC 5.3.1.8), encoded by CINDAOLP_01732. KEGG R01819; MetaNetX MNXR101382.
- NAD+ + D-Sorbitol 6-phosphate <=> D-Fructose 6-phosphate + H+ + NADH in the cytosol. Sorbitol-6-phosphate dehydrogenase (EC 1.1.1.140), no gene assigned. Rhea 19837, 19838; KEGG R05607; MetaNetX MNXR104285.
- Arbutin 6-phosphate + H2O => D-Glucose 6-phosphate + Hydroquinone in the cytosol. Arbutin 6-phosphate glucohydrolase (EC 3.2.1.86), encoded by CINDAOLP_00501 or CINDAOLP_01104. MetaNetX MNXR95165.
- D-Glucose 1-phosphate <=> D-Glucose 6-phosphate in the cytosol. Phosphoglucomutase (EC 5.4.2.2, 5.4.2.5, 5.4.2.8), encoded by CINDAOLP_01095 or CINDAOLP_02265. KEGG R08639; MetaNetX MNXR102548.
- N-acetylmuramate 6-phosphate + H2O => N-Acetyl-D-glucosamine 6-phosphate + D-Lactate in the cytosol. N-acetylmuramate 6-phosphate hydrolase (EC 4.2.1.126), encoded by CINDAOLP_00529. Rhea 26410, 26411; KEGG R08555; MetaNetX MNXR95273.
- N-Acetyl-D-glucosamine 6-phosphate + H2O => Acetate + D-Glucosamine 6-phosphate in the cytosol. N-acetylglucosamine-6-phosphate deacetylase (EC 3.5.1.25), encoded by CINDAOLP_01324. Rhea 22936, 22937; KEGG R02059; MetaNetX MNXR95528.
- D-Glucosamine 6-phosphate + H2O => D-Fructose 6-phosphate + Ammonium in the cytosol. Glucosamine-6-phosphate deaminase (EC 3.5.99.6), encoded by CINDAOLP_00387 or CINDAOLP_01404. KEGG R00765; MetaNetX MNXR99905.
- N-Acetyl-D-mannosamine 6-phosphate <=> N-Acetyl-D-glucosamine 6-phosphate in the cytosol. N-acetylmannosamine 6-phosphate epimerase (EC 5.1.3.9), encoded by CINDAOLP_00578. Rhea 25257, 25258; KEGG R02087; MetaNetX MNXR95804.
- N-Acetylneuraminate => N-Acetyl-D-mannosamine + Pyruvate in the cytosol. N-Acetylneuraminate lyase (EC 4.1.3.3), no gene assigned. Rhea 23296, 23297; KEGG R01811; MetaNetX MNXR95296.
- D-Glyceraldehyde + H+ + NADH <=> Glycerol + NAD+ in the cytosol. Alcohol dehydrogenase (glycerol) (EC 1.1.1.21, 1.1.1.72), encoded by CINDAOLP_00416. Rhea 30027, 30028; KEGG R01036; MetaNetX MNXR95709.
- Glycerol + NAD+ => Dihydroxyacetone + H+ + NADH in the cytosol. Glycerol dehydrogenase (EC 1.1.1.6), encoded by CINDAOLP_00407. Rhea 13769, 13770; KEGG R01034; MetaNetX MNXR100326.
- Dihydroxyacetone + Phosphoenolpyruvate => Dihydroxyacetone phosphate + Pyruvate in the cytosol. Dihydroxyacetone phosphotransferase (EC 2.7.1.121), encoded by CINDAOLP_01149 or (CINDAOLP_01147 and CINDAOLP_01150 and CINDAOLP_01151 and CINDAOLP_01525 and CINDAOLP_01526). Rhea 18381, 18382; KEGG R01012; MetaNetX MNXR97364.
- Dihydroxyacetone phosphate + H2O => Dihydroxyacetone + Phosphate in the cytosol. Alkaline phosphatase (EC 3.1.3.1, 3.1.3.2), encoded by CINDAOLP_01029. Rhea 51728, 51729; KEGG R01010; MetaNetX MNXR95764.
- Glycerol 3-phosphate + NADP+ <=> Dihydroxyacetone phosphate + H+ + NADPH in the cytosol. Glycerol-3-phosphate dehydrogenase (NADP) (EC 1.1.1.94), encoded by CINDAOLP_01321. Rhea 11096, 11097; KEGG R00844; MetaNetX MNXR99877.
- D-Tagatose 1,6-biphosphate <=> Dihydroxyacetone phosphate + Glyceraldehyde 3-phosphate in the cytosol. Tagatose-bisphosphate aldolase (EC 4.1.2.40), no gene assigned. Rhea 22948, 22949; KEGG R01069; MetaNetX MNXR104798.
- ATP + Glycerol => ADP + Glycerol 3-phosphate + H+ in the cytosol. Glycerol kinase (EC 2.7.1.30), encoded by CINDAOLP_01261 or CINDAOLP_01659. Rhea 21644, 21645; KEGG R00847; MetaNetX MNXR100348.
- Glycerol 3-phosphate + H2O => Glycerol + Phosphate in the cytosol. Glycerol-3-phosphatase (EC 3.1.3.2, 3.1.3.21), encoded by CINDAOLP_01822 or CINDAOLP_01991. KEGG R00841; MetaNetX MNXR99894.
- D-Altronate => 2-Dehydro-3-deoxy-D-gluconate + H2O in the cytosol. Altronate hydrolase (EC 4.2.1.7), encoded by CINDAOLP_02080. Rhea 15957, 15958; KEGG R01540; MetaNetX MNXR138045.
- 2-Dehydro-3-deoxy-D-gluconate + ATP => 2-Dehydro-3-deoxy-D-gluconate 6-phosphate + ADP + H+ in the cytosol. 2-dehydro-3-deoxygluconokinase (EC 2.7.1.178, 2.7.1.45), encoded by CINDAOLP_01967. Rhea 14797, 14798; KEGG R01541; MetaNetX MNXR138209.
- L-ascorbate-6-phosphate + H2O => 3-keto-L-gulonate-6-phosphate + H+ in the cytosol. L-ascorbate 6-phosphate lactonase (EC 3.1.1.-), no gene assigned. Rhea 28803, 28804; KEGG R07677; MetaNetX MNXR138067.
- 3-keto-L-gulonate-6-phosphate + H+ => CO2 + L-Xylulose 5-phosphate in the cytosol. 3-keto-L-gulonate 6-phosphate decarboxylase (EC 4.1.1.85), no gene assigned. Rhea 14353, 14354; KEGG R07125; MetaNetX MNXR100935.
- L-Xylulose 5-phosphate => L-Ribulose 5-phosphate in the cytosol. L-xylulose 5-phosphate 3-epimerase (EC 5.-.-.-, 5.1.3.22), no gene assigned. Rhea 18497, 18498; KEGG R03244; MetaNetX MNXR105224.
- L-Ribulose 5-phosphate <=> D-Xylulose 5-phosphate in the cytosol. L-ribulose-phosphate 4-epimerase (EC 5.1.3.4), no gene assigned. Rhea 22368, 22369; KEGG R05850; MetaNetX MNXR103434.
- 6-Phospho-beta-D-glucosyl-(1,4)-D-glucose + H2O => D-Glucose 6-phosphate + D-Glucose in the cytosol. 6-phospho-beta-glucosidase, encoded by CINDAOLP_00501 or CINDAOLP_01104 or CINDAOLP_01604. MetaNetX MNXR96242.
- 2,5-diketo-D-gluconate + H+ + NADPH => 2-Dehydro-L-gulonate + NADP+ in the cytosol. 2,5-diketo-D-gluconate reductase, encoded by CINDAOLP_02382. MetaNetX MNXR97489.
- 2-Dehydro-L-gulonate + H+ + NADH => D-Gluconate + NAD+ in the cytosol. 2-Dehydro-L-gulonate reductase to gluconate (NADH), no gene assigned. MetaNetX MNXR94785.
- ATP + Deoxyribose => 2-Deoxy-D-ribose 5-phosphate + ADP + H+ in the cytosol. Deoxyribokinase (EC 2.7.1.15), encoded by CINDAOLP_01955. KEGG R02750; MetaNetX MNXR97781.
- 2-Deoxy-D-ribose 5-phosphate => Acetaldehyde + Glyceraldehyde 3-phosphate in the cytosol. Deoxyribose-phosphate aldolase (EC 4.1.2.4), encoded by CINDAOLP_01272. Rhea 12821, 12822; KEGG R01066; MetaNetX MNXR97787.
- Acetaldehyde + H2O + NADP+ => Acetate + 2 H+ + NADPH in the cytosol. Aldehyde dehydrogenase (acetaldehyde, NADP) (EC 1.2.1.-, 1.2.1.4, 1.2.1.5), encoded by CINDAOLP_01570. Rhea 25298, 25299; KEGG R00711; MetaNetX MNXR95750.
- 2-Deoxy-D-ribose 1-phosphate <=> 2-Deoxy-D-ribose 5-phosphate in the cytosol. Phosphopentomutase 2 (deoxyribose) (EC 5.4.2.7), encoded by CINDAOLP_00150. Rhea 25205, 25206; KEGG R02749; MetaNetX MNXR103116.
- D-Fructose 1-phosphate + H2O => D-Fructose + Phosphate in the cytosol. D-fructose 1-phosphate phosphatase, encoded by CINDAOLP_00001 or CINDAOLP_01991.
- H2O + Sucrose 6-phosphate => D-Fructose + D-Glucose 6-phosphate in the cytosol. Beta-fructofuranosidase (EC 3.2.1.26), encoded by CINDAOLP_00975. KEGG R03921; MetaNetX MNXR99590.
- ATP + D-Fructose 1-phosphate => ADP + D-Fructose 1,6-bisphosphate + H+ in the cytosol. Fructose-1-phosphate kinase (EC 2.7.1.56), encoded by CINDAOLP_00121. Rhea 14213, 14214; MetaNetX MNXR99652.
- Galactitol 1-phosphate + NAD+ <=> H+ + NADH + D-Tagatose 6-phosphate in the cytosol. Galactitol-1-phosphate dehydrogenase (EC 1.1.1.251), no gene assigned. KEGG R05571; MetaNetX MNXR100275.
- ATP + D-Tagatose 6-phosphate => ADP + H+ + D-Tagatose 1,6-biphosphate in the cytosol. Phosphofructokinase (EC 2.7.1.11, 2.7.1.144, 2.7.1.56), encoded by CINDAOLP_00121. Rhea 12420, 12421; KEGG R03236; MetaNetX MNXR102509.
- D-Glucuronate <=> D-Fructuronate in the cytosol. Glucuronate isomerase (D-glucuronate) (EC 5.3.1.12), encoded by CINDAOLP_01966. Rhea 13049, 13050; KEGG R01482; MetaNetX MNXR100468.
- D-Mannonate + NAD+ <=> D-Fructuronate + H+ + NADH in the cytosol. Mannonate oxidoreductase (EC 1.1.1.57), encoded by CINDAOLP_01962. Rhea 15729, 15730; KEGG R02454; MetaNetX MNXR101389.
- D-Galacturonate <=> D-Tagaturonate in the cytosol. Glucuronate isomerase (D-galacturonate) (EC 5.3.1.12), encoded by CINDAOLP_01966. KEGG R01983; MetaNetX MNXR100469.
- D-Altronate + NAD+ <=> H+ + NADH + D-Tagaturonate in the cytosol. Tagaturonate reductase (EC 1.1.1.58), encoded by CINDAOLP_02079. Rhea 17813, 17814; KEGG R02555; MetaNetX MNXR104710.
- H2O + Lactose => D-Galactose + D-Glucose in the cytosol. B-galactosidase (EC 3.2.1.108, 3.2.1.23), encoded by CINDAOLP_01357. Rhea 10076, 10077; KEGG R01100, R06114; MetaNetX MNXR101000.
- H2O + 2(alpha-D-Mannosyl-6-phosphate)-D-glycerate => (R)-Glycerate + D-Mannose 6-phosphate in the cytosol. 2-O-alpha-mannosyl-6-phosphate-D-glycerate hydrolase (EC 3.2.1.170), encoded by CINDAOLP_02084. KEGG R09645; MetaNetX MNXR101397.
- H2O + D-Mannose 6-phosphate => D-Mannose + Phosphate in the cytosol. Mannose 6-phosphate phosphatase, encoded by CINDAOLP_00001 or CINDAOLP_01991. Rhea 28554, 28555; MetaNetX MNXR101671.
- ATP + D-Mannose => ADP + H+ + D-Mannose 6-phosphate in the cytosol. Hexokinase (D-mannose:ATP) (EC 2.7.1.1, 2.7.1.7), encoded by CINDAOLP_00472. Rhea 11028, 11029; KEGG R01326; MetaNetX MNXR95795.
- D-Mannose 1-phosphate <=> D-Mannose 6-phosphate in the cytosol. Phosphomannomutase (EC 5.4.2.8), encoded by CINDAOLP_00632. Rhea 11140, 11141; KEGG R01818; MetaNetX MNXR101729.
- H2O + Maltotriose => D-Glucose + Maltose in the cytosol. Maltodextrin glucosidase (maltotriose) (EC 3.2.1.20), no gene assigned. MetaNetX MNXR101619.
- D-Mannonate => 2-Dehydro-3-deoxy-D-gluconate + H2O in the cytosol. D-mannonate hydrolyase (EC 4.2.1.8), encoded by CINDAOLP_01963. Rhea 20097, 20098; KEGG R05606; MetaNetX MNXR138624.
- H2O + 2-Oxopent-4-enoate => 4-Hydroxy-2-oxopentanoate in the cytosol. 2-oxopent-4-enoate hydratase (EC 4.2.1.80), no gene assigned. Rhea 22580, 22581; MetaNetX MNXR126136.
- 4-Hydroxy-2-oxopentanoate => Acetaldehyde + Pyruvate in the cytosol. 4-hydroxy-2-oxopentanoate aldolase (EC 4.1.2.n4, 4.1.3.39), no gene assigned. KEGG R00750; MetaNetX MNXR100679.
- 2-Phosphoglycolate + H2O => Glycolate + Phosphate in the cytosol. Phosphoglycolate phosphatase (EC 3.1.3.18), encoded by CINDAOLP_00836 or CINDAOLP_02265 or CINDAOLP_02296. Rhea 14369, 14370; KEGG R01334; MetaNetX MNXR102543.
- Glycolate + Ubiquinone-8 => Glyoxylate + Ubiquinol-8 in the cytosol. Glycolate oxidase, encoded by CINDAOLP_01653. MetaNetX MNXR100339.
- Glycolate + Menaquinone 8 => Glyoxylate + Menaquinol 8 in the cytosol. Glycolate oxidase, encoded by CINDAOLP_01653. MetaNetX MNXR100340.
- 2-Demethylmenaquinone 8 + Glycolate => 2-Demethylmenaquinol 8 + Glyoxylate in the cytosol. Glycolate oxidase, encoded by CINDAOLP_01653. MetaNetX MNXR100341.
- Alpha-D-Ribose 1-phosphate <=> Alpha-D-Ribose 5-phosphate in the cytosol. Phosphopentomutase (EC 5.4.2.2, 5.4.2.7), encoded by CINDAOLP_00150. MetaNetX MNXR103115.
- H2O + Alpha-D-Ribose 5-phosphate => Phosphate + D-Ribose in the cytosol. Ribose 5-phosphate phosphatase, encoded by CINDAOLP_00001 or CINDAOLP_01822 or CINDAOLP_01991. MetaNetX MNXR103410.
- ATP + D-Ribose => ADP + H+ + Alpha-D-Ribose 5-phosphate in the cytosol. Ribokinase (EC 2.7.1.15), encoded by CINDAOLP_01955. MetaNetX MNXR103431.
- Phosphate + Propanoyl-CoA => CoA + Propanoyl phosphate in the cytosol. Phosphate acetyltransferase (EC 2.3.1.222, 2.3.1.8), no gene assigned. Rhea 28046, 28047; KEGG R00921; MetaNetX MNXR102416.
- ATP + Alpha-D-Ribose 1-phosphate => ADP + H+ + D-Ribose 1,5-bisphosphate in the cytosol. Ribose 1-phosphokinase, no gene assigned. Rhea 29775, 29776; MetaNetX MNXR103408.
- ATP + D-Ribose 1,5-bisphosphate => ADP + 5-Phospho-alpha-D-ribose 1-diphosphate in the cytosol. Ribose-1,5-bisphosphokinase (EC 2.7.4.23), no gene assigned. Rhea 20109, 20110; KEGG R06836; MetaNetX MNXR103407.
- H2O + Sucrose => D-Fructose + D-Glucose in the cytosol. Sucrose hydrolyzing enzyme (EC 2.4.1.10, 2.4.1.4, 2.4.1.9, 3.2.1.10, 3.2.1.20, 3.2.1.26, 3.2.1.48), encoded by CINDAOLP_00758 or CINDAOLP_00975. KEGG R00801, R06087; MetaNetX MNXR104638.
- H2O + Alpha,alpha'-Trehalose 6-phosphate => D-Glucose 6-phosphate + D-Glucose in the cytosol. Trehalose-6-phosphate hydrolase (EC 3.2.1.122, 3.2.1.93), encoded by CINDAOLP_00759 or CINDAOLP_00761. Rhea 23008, 23009; KEGG R00837, R06113; MetaNetX MNXR104925.
- UDPglucose <=> UDPgalactose in the cytosol. UDPglucose 4-epimerase (EC 5.1.3.2), encoded by CINDAOLP_01356. Rhea 22168, 22169; KEGG R00291; MetaNetX MNXR143428.
- Alpha-D-Galactose 1-phosphate + UDPglucose <=> D-Glucose 1-phosphate + UDPgalactose in the cytosol. UDPglucose--hexose-1-phosphate uridylyltransferase (EC 2.7.7.12), encoded by CINDAOLP_01592. Rhea 13989, 13990; KEGG R00955; MetaNetX MNXR143436.
- D-Xylose <=> D-Xylulose in the cytosol. Xylose isomerase (EC 5.3.1.5), encoded by CINDAOLP_00451. Rhea 22816, 22817; KEGG R01432; MetaNetX MNXR105253.
- ATP + D-Xylulose => ADP + H+ + D-Xylulose 5-phosphate in the cytosol. Xylulokinase (EC 2.7.1.17), encoded by CINDAOLP_00452. Rhea 10964, 10965; KEGG R01639; MetaNetX MNXR105255.
- Gamma-glutamyl-gamma-butyraldehyde + H2O + NADP+ <=> Gamma-glutamyl-gamma aminobutyric acid + 2 H+ + NADPH in the cytosol. Gamma-glutamyl-gamma aminobutyric acid dehydrogenase (EC 1.2.1.-), no gene assigned. Rhea 28410, 28411; KEGG R07418; MetaNetX MNXR100113.
- Gamma-glutamyl-gamma aminobutyric acid + H2O => 4-Aminobutanoate + L-Glutamate in the cytosol. Gamma-glutamyl-gamma-aminobutyric acid hydrolase (EC 3.5.1.94), encoded by CINDAOLP_00323. Rhea 19737, 19738; KEGG R07419; MetaNetX MNXR100114.
- ATP + L-Glutamate + Putrescine => ADP + Gamma-glutamyl-putrescine + H+ + Phosphate in the cytosol. Gamma glutamyl putrescine synthase (EC 6.3.1.11), no gene assigned. MetaNetX MNXR100132.
- Gamma-glutamyl-putrescine + H2O + O2 => Gamma-glutamyl-gamma-butyraldehyde + Hydrogen peroxide + Ammonium in the cytosol. Gamma glutamyl putrescine oxidase, no gene assigned. MetaNetX MNXR100131.

Genes: CINDAOLP_01654, CINDAOLP_00501, CINDAOLP_01104, CINDAOLP_00529, CINDAOLP_01324, CINDAOLP_00416, CINDAOLP_01570, CINDAOLP_01029, CINDAOLP_02080, CINDAOLP_00578, CINDAOLP_01604, CINDAOLP_01967, CINDAOLP_01149, CINDAOLP_01147, CINDAOLP_01150, CINDAOLP_01151, CINDAOLP_01525, CINDAOLP_01526, CINDAOLP_02382, CINDAOLP_01955, CINDAOLP_01272, CINDAOLP_00001, CINDAOLP_01991, CINDAOLP_00975, CINDAOLP_00121, CINDAOLP_01321, CINDAOLP_01822, CINDAOLP_00387, CINDAOLP_01404, CINDAOLP_00323, CINDAOLP_00407, CINDAOLP_01653, CINDAOLP_01261, CINDAOLP_01659, CINDAOLP_01966, CINDAOLP_00472, CINDAOLP_00473, CINDAOLP_01357, CINDAOLP_02248, CINDAOLP_01732, CINDAOLP_01962, CINDAOLP_02084, CINDAOLP_01963, CINDAOLP_00836, CINDAOLP_02265, CINDAOLP_02296, CINDAOLP_01095, CINDAOLP_00632, CINDAOLP_00150, CINDAOLP_00758, CINDAOLP_02079, CINDAOLP_00759, CINDAOLP_00761, CINDAOLP_01356, CINDAOLP_01592, CINDAOLP_00451, CINDAOLP_00452

Subsystem: Alternate Carbon Metabolism